One subsystem of KBase model GCF_001020985.1, a genome-scale metabolic model of Corynebacterium mustelae: 18 reactions.
The model file names no subsystems; reactions are grouped by the subsystem or pathway that their identifiers have in BiGG, VMH, KEGG or MetaCyc, so a group may be only a fragment of its pathway.

reaction | equation | compartment | EC | gene rule | PMID
D-glycero-beta-D-manno-heptose-7-phosphate aldose-ketose-isomerase | Sedoheptulose7-phosphate => D-Glycero-D-manno-heptose7-phosphate | cytosol | 5.3.1.28 | - | -
ATP:D-glycero-beta-D-manno-heptose 7-phosphate 1-phosphotransferase | ATP + D-Glycero-D-manno-heptose7-phosphate => ADP + H+ + D-Glycero-D-manno-heptose1-7-bisphosphate | cytosol | 2.7.1.167 | - | -
D-glycero-beta-D-manno-heptose 1,7-bisphosphate 7-phosphohydrolase | H2O + D-Glycero-D-manno-heptose1-7-bisphosphate => Phosphate + D-Glycero-D-manno-heptose1-phosphate | cytosol | 3.1.3.82 | - | -
ATP:D-glycero-beta-D-manno-heptose 1-phosphate adenylyltransferase | ATP + D-Glycero-D-manno-heptose1-phosphate => PPi + ADP-D-glycero-D-manno-heptose | cytosol | 2.7.7.70 | - | -
ADP-D-glycero-D-manno-heptose 6-epimerase | ADP-D-glycero-D-manno-heptose => ADP-L-glycero-D-manno-heptose | cytosol | 5.1.3.20 | - | -
(R)-3-Hydroxytetradecanoly-[acyl-carrier-protein]:UDP-N-acetyl-glucosamine 3-O-(3-hydroxytetradecanoyl)transferase | UDP-N-acetylglucosamine + H+ + HMA => UDP-3-O-(beta-hydroxymyristoyl)-N-acetylglucosamine + ACP | cytosol | 2.3.1.129 | - | -
UDP-3-O-[(3R)-3-hydroxymyristoyl]-N-acetylglucosamine amidohydrolase | H2O + UDP-3-O-(beta-hydroxymyristoyl)-N-acetylglucosamine => Acetate + UDP-3-O-(beta-hydroxymyristoyl)-D-glucosamine | cytosol | 3.5.1.108 | - | -
(3R)-3-hydroxymyristoyl-[acyl-carrier protein]:UDP-3-O-[(3R)-3-hydroxymyristoyl]-alpha-D-glucosamine N-acetyltransferase | UDP-3-O-(beta-hydroxymyristoyl)-D-glucosamine + HMA => UDP-2,3-bis(3-hydroxytetradecanoyl)glucosamine + ACP | cytosol | 2.3.1.191 | - | -
UDP-2,3-bis(3-hydroxytetradecanoyl)glucosamine:2,3-bis-(3-hydroxytetradecanoyl)-alpha-D-glucosaminyl-1-phosphate 2,3-bis(3-hydroxytetradecanoyl)-glucosaminyltransferase | UDP-2,3-bis(3-hydroxytetradecanoyl)glucosamine + Lipid X => UDP + Lipid A disaccharide | cytosol | 2.4.1.182 | - | -
ATP:2,3,2',3'-tetrakis(3-hydroxytetradecanoyl)-D-glucosaminyl-beta-D-1,6-glucosaminyl-alpha-phosphate 4-O'-phosphotransferase | ATP + Lipid A disaccharide => ADP + H+ + Lipid IV(A) | cytosol | 2.7.1.130 | - | -
CMP-3-deoxy-D-manno-oct-2-ulosonate:lipid IVA 3-deoxy-D-manno-oct-2-ulosonate transferase | CMP-KDO + Lipid IV(A) => CMP + H+ + KDO-lipid IV(A) | cytosol | 2.4.99.12 | - | -
CMP-3-deoxy-D-manno-oct-2-ulosonate:(KDO)-lipid IVA 3-deoxy-D-manno-oct-2-ulosonate transferase | CMP-KDO + KDO-lipid IV(A) => CMP + H+ + kdo2-lipid iva | cytosol | 2.4.99.13 | - | -
Endotoxin Synthesis (lauroyl transferase) | kdo2-lipid iva + Dodecanoyl-ACP => Lauroyl-KDO2-lipid IV(A) + ACP | cytosol | 2.3.1.-, 2.3.1.241 | - | -
Endotoxin Synthesis (myristoyl transferase) | Lauroyl-KDO2-lipid IV(A) + Myristoyl-ACP => kdo2-lipid a + ACP | cytosol | 2.3.1.- | - | -
UDP-2,3-bis[(3R)-3-hydroxymyristoyl]-alpha-D-glucosamine 2,3-bis[(3R)-3-hydroxymyristoyl]-beta-D-glucosaminyl 1-phosphate phosphohydrolase | H2O + UDP-2,3-bis(3-hydroxytetradecanoyl)glucosamine => 2 H+ + UMP + Lipid X | cytosol | 3.6.1.54 | - | -
phosphoenolpyruvate:D-arabinose-5-phosphate C-(1-carboxyvinyl)transferase (phosphate-hydrolysing, 2-carboxy-2-oxoethyl-forming) | H2O + Phosphoenolpyruvate + D-Arabinose5-phosphate => Phosphate + 3-Deoxy-D-manno-octulosonate8-phosphate | cytosol | 2.5.1.55, 4.1.2.16 | - | -
3-Deoxy-D-manno-octulosonate-8-phosphate 8-phosphohydrolase | H2O + 3-Deoxy-D-manno-octulosonate8-phosphate => Phosphate + KDO | cytosol | 3.1.3.45 | - | -
CTP:3-deoxy-D-manno-octulosonate cytidylyltransferase | CTP + KDO => PPi + H+ + CMP-KDO | cytosol | 2.7.7.38 | - | -

Subsystem: Lipopolysaccharide biosynthesis